A KEGG organism pathway
Organism: Thalassotalea sp. PS06 (Prokaryotes > Bacteria > other Gammaproteobacteria > Thalassotalea)
The steps and any description are KEGG's general ones. This genome's genes are matched to them by orthology.

[Reactions]
Malonyl-CoA + Acyl-carrier protein => Malonyl-[acyl-carrier protein]. Malonyl-CoA + Acyl-carrier protein <=> CoA + Malonyl-[acyl-carrier protein] (R01626, EC 2.3.1.39). Catalysed by [acyl-carrier-protein] S-malonyltransferase: fabD (FNC98_07155).
Apo-[acyl-carrier protein] => Acyl-carrier protein. CoA + Apo-[acyl-carrier protein] <=> Adenosine 3',5'-bisphosphate + Acyl-carrier protein (R01625, EC 2.7.8.7). Catalysed by holo-[acyl-carrier protein] synthase: FNC98_12060.

[Other genes on the map]
acpP (FNC98_07165): acyl carrier protein [K02078]

Name of this pathway: Mycolic acid biosynthesis - Thalassotalea sp. PS06
KEGG pathway thap00074
Class: Metabolism > Lipid metabolism
